# Vancomycin resistance - Acinetobacter baumannii MDR-ZJ06
KEGG pathway abz01502
Organism: Acinetobacter baumannii MDR-ZJ06 (Prokaryotes > Bacteria > other Gammaproteobacteria > Acinetobacter)
Derived from the reference map by orthology, which does not show that the pathway is active here.
Class: Human Diseases > Drug resistance: antimicrobial

Genes:
- ABZJ_03724: D-alanine--D-alanine ligase [K01921; EC 6.3.2.4]
- alr (ABZJ_00125): alanine racemase [K01775; EC 5.1.1.1]
- alr (ABZJ_02529): alanine racemase [K01775; EC 5.1.1.1]
- murF (ABZJ_03584): UDP-N-acetylmuramoyl-tripeptide--D-alanyl-D-alanine ligase [K01929; EC 6.3.2.10]
- ABZJ_03583: phospho-N-acetylmuramoyl-pentapeptide-transferase [K01000; EC 2.7.8.13]
- ABZJ_03726: undecaprenyldiphospho-muramoylpentapeptide beta-N-acetylglucosaminyltransferase [K02563; EC 2.4.1.227]
